Pathway: Metabolic pathways - Mesoterricola silvestris (part 4 of 7)
KEGG pathway msil01100
Organism: Mesoterricola silvestris (Prokaryotes > Bacteria > Acidobacteriota > Mesoterricola)
The steps and any description are KEGG's general ones. This genome's genes are matched to them by orthology.
Only part of this genome's gene assignments is listed here.

[Thiamine biosynthesis, prokaryotes, AIR (+ DXP/tyrosine) => TMP/TPP (module M00127, partly present)]
4. 1-Deoxy-D-xylulose 5-phosphate + Iminoglycine + Thiocarboxy-[sulfur-carrier protein] <=> 2-[(2R,5Z)-2-Carboxy-4-methylthiazol-5(2H)-ylidene]ethyl phosphate. 1-Deoxy-D-xylulose 5-phosphate + Iminoglycine + Thiocarboxy-[sulfur-carrier protein] <=> 2-[(2R,5Z)-2-Carboxy-4-methylthiazol-5(2H)-ylidene]ethyl phosphate + Sulfur-carrier protein + 2 H2O (R10247, EC 2.8.1.10). Catalysed by thiazole synthase: thiG (METEAL_00420).
5. 2-[(2R,5Z)-2-Carboxy-4-methylthiazol-5(2H)-ylidene]ethyl phosphate <=> 2-(2-Carboxy-4-methylthiazol-5-yl)ethyl phosphate. Reaction R09977.
6. New starting compound: Aminoimidazole ribotide <=> 4-Amino-2-methyl-5-(phosphooxymethyl)pyrimidine. Aminoimidazole ribotide + S-Adenosyl-L-methionine <=> 4-Amino-2-methyl-5-(phosphooxymethyl)pyrimidine + 5'-Deoxyadenosine + L-Methionine + Formate + CO (R03472, EC 4.1.99.17). Catalysed by phosphomethylpyrimidine synthase: thiC (METEAL_06610).
7. 4-Amino-2-methyl-5-(phosphooxymethyl)pyrimidine <=> 4-Amino-5-hydroxymethyl-2-methylpyrimidine diphosphate. Reaction R04509 (thiD), as in step 3 of module M00899.
8. 4-Amino-5-hydroxymethyl-2-methylpyrimidine diphosphate + 2-(2-Carboxy-4-methylthiazol-5-yl)ethyl phosphate <=> Thiamin monophosphate. 4-Amino-5-hydroxymethyl-2-methylpyrimidine diphosphate + 2-(2-Carboxy-4-methylthiazol-5-yl)ethyl phosphate <=> Thiamin monophosphate + Diphosphate + CO2 (R10712, EC 2.5.1.3). Catalysed by thiamine-phosphate pyrophosphorylase: thiE-2, METEAL_25710, METEAL_38050.
9. Thiamin monophosphate <=> Thiamin diphosphate. ATP + Thiamin monophosphate <=> ADP + Thiamin diphosphate (R00617, EC 2.7.4.16). Catalysed by thiamine-monophosphate kinase: thiL (METEAL_14160).

[De novo pyrimidine biosynthesis, glutamine (+ PRPP) => UMP (module M00051, partly present)]
1. L-Glutamine <=> Carbamoyl phosphate. 2 ATP + L-Glutamine + HCO3- + H2O <=> 2 ADP + Orthophosphate + L-Glutamate + Carbamoyl phosphate (R00575, EC 6.3.5.5). Catalysed by carbamoyl-phosphate synthase large subunit: METEAL_03990, METEAL_30300; carbamoyl-phosphate synthase small subunit: carA (METEAL_30290).
2. Carbamoyl phosphate <=> N-Carbamoyl-L-aspartate. Carbamoyl phosphate + L-Aspartate <=> Orthophosphate + N-Carbamoyl-L-aspartate (R01397, EC 2.1.3.2). Catalysed by aspartate carbamoyltransferase catalytic subunit: pyrB (METEAL_36190).
3. N-Carbamoyl-L-aspartate <=> (S)-Dihydroorotate. (S)-Dihydroorotate + H2O <=> N-Carbamoyl-L-aspartate (R01993, EC 3.5.2.3). Catalysed by dihydroorotase: pyrC (METEAL_02610).
4. (S)-Dihydroorotate <=> Orotate. (S)-Dihydroorotate + Fumarate <=> Orotate + Succinate (R01867, EC 1.3.98.1). Catalysed by dihydroorotate dehydrogenase (fumarate): METEAL_29980. Alternatively: (S)-Dihydroorotate + Quinone <=> Orotate + Hydroquinone (R01868, EC 1.3.5.2). Catalysed by dihydroorotate dehydrogenase: pyrD (METEAL_21580).
5. Orotate + 5-Phospho-alpha-D-ribose 1-diphosphate <=> Orotidine 5'-phosphate. Orotidine 5'-phosphate + Diphosphate <=> Orotate + 5-Phospho-alpha-D-ribose 1-diphosphate (R01870, EC 2.4.2.10). Catalysed by orotate phosphoribosyltransferase: pyrE (METEAL_37950).
6. Orotidine 5'-phosphate <=> UMP. Orotidine 5'-phosphate <=> UMP + CO2 (R00965, EC 4.1.1.23). Catalysed by orotidine-5'-phosphate decarboxylase: pyrF (METEAL_37210).

[Methionine biosynthesis, aspartate => homoserine => methionine (module M00017, partly present)]
1. L-Aspartate <=> 4-Phospho-L-aspartate. Reaction R00480 (METEAL_02170, lysC, METEAL_34070), as in step 1 of module M00016.
2. 4-Phospho-L-aspartate <=> L-Aspartate 4-semialdehyde. Reaction R02291 (METEAL_08180), as in step 2 of module M00016.
3. L-Aspartate 4-semialdehyde <=> L-Homoserine. Reaction R01773 (METEAL_34070), as in step 3 of module M00018. Alternatively: Reaction R01775 (METEAL_34070), as in step 3 of module M00018.
4. L-Homoserine <=> O-Succinyl-L-homoserine. Succinyl-CoA + L-Homoserine <=> CoA + O-Succinyl-L-homoserine (R01777, EC 2.3.1.46). Catalysed by homoserine O-acetyltransferase/O-succinyltransferase: metX (METEAL_02180).
5. O-Succinyl-L-homoserine <=> L-Cystathionine. Reaction R03260.
6. From the product of step 3: L-Homoserine <=> O-Phospho-L-homoserine. Reaction R01771 (thrB), as in step 4 of module M00018.
7. O-Phospho-L-homoserine <=> L-Cystathionine. Reaction R13363.
8. L-Cystathionine <=> L-Homocysteine. Reaction R01286.
9. L-Homocysteine <=> L-Methionine. 5-Methyltetrahydrofolate + L-Homocysteine <=> Tetrahydrofolate + L-Methionine (R00946, EC 2.1.1.13). Catalysed by 5-methyltetrahydrofolate--homocysteine methyltransferase: METEAL_02140; methionine synthase / methylenetetrahydrofolate reductase (NADH): metF-2 (METEAL_02160).

[C5 isoprenoid biosynthesis, non-mevalonate pathway (module M00096, partly present)]
1. D-Glyceraldehyde 3-phosphate + Pyruvate <=> 1-Deoxy-D-xylulose 5-phosphate. Pyruvate + D-Glyceraldehyde 3-phosphate <=> 1-Deoxy-D-xylulose 5-phosphate + CO2 (R05636, EC 2.2.1.7). Catalysed by 1-deoxy-D-xylulose-5-phosphate synthase: dxs1 (METEAL_01270).
2. 1-Deoxy-D-xylulose 5-phosphate <=> 2-C-Methyl-D-erythritol 4-phosphate. 2-C-Methyl-D-erythritol 4-phosphate + NADP+ <=> 1-Deoxy-D-xylulose 5-phosphate + NADPH + H+ (R05688, EC 1.1.1.267). Catalysed by 1-deoxy-D-xylulose-5-phosphate reductoisomerase: dxr (METEAL_37800).
3. 2-C-Methyl-D-erythritol 4-phosphate <=> 4-(Cytidine 5'-diphospho)-2-C-methyl-D-erythritol. 2-C-Methyl-D-erythritol 4-phosphate + CTP <=> 4-(Cytidine 5'-diphospho)-2-C-methyl-D-erythritol + Diphosphate (R05633, EC 2.7.7.60). Catalysed by 2-C-methyl-D-erythritol 4-phosphate cytidylyltransferase: ispD (METEAL_09060).
4. 4-(Cytidine 5'-diphospho)-2-C-methyl-D-erythritol <=> 2-Phospho-4-(cytidine 5'-diphospho)-2-C-methyl-D-erythritol. 4-(Cytidine 5'-diphospho)-2-C-methyl-D-erythritol + ATP <=> 2-Phospho-4-(cytidine 5'-diphospho)-2-C-methyl-D-erythritol + ADP (R05634, EC 2.7.1.148). Catalysed by 4-diphosphocytidyl-2-C-methyl-D-erythritol kinase: ispE (METEAL_24360).
5. 2-Phospho-4-(cytidine 5'-diphospho)-2-C-methyl-D-erythritol <=> 2-C-Methyl-D-erythritol 2,4-cyclodiphosphate. 2-Phospho-4-(cytidine 5'-diphospho)-2-C-methyl-D-erythritol <=> 2-C-Methyl-D-erythritol 2,4-cyclodiphosphate + CMP (R05637, EC 4.6.1.12). Catalysed by 2-C-methyl-D-erythritol 2,4-cyclodiphosphate synthase: ispF (METEAL_28400).
6. 2-C-Methyl-D-erythritol 2,4-cyclodiphosphate <=> 1-Hydroxy-2-methyl-2-butenyl 4-diphosphate. 2-C-Methyl-D-erythritol 2,4-cyclodiphosphate + 2 Reduced ferredoxin <=> 1-Hydroxy-2-methyl-2-butenyl 4-diphosphate + H2O + 2 Oxidized ferredoxin (R08689, EC 1.17.7.1). Catalysed by (E)-4-hydroxy-3-methylbut-2-enyl-diphosphate synthase: ispG (METEAL_28140). Alternatively: 1-Hydroxy-2-methyl-2-butenyl 4-diphosphate + H2O + Oxidized flavodoxin <=> 2-C-Methyl-D-erythritol 2,4-cyclodiphosphate + Reduced flavodoxin (R10859, EC 1.17.7.3). Catalysed by (E)-4-hydroxy-3-methylbut-2-enyl-diphosphate synthase: ispG.
7. 1-Hydroxy-2-methyl-2-butenyl 4-diphosphate <=> Isopentenyl diphosphate. Reaction R05884.
8. Isopentenyl diphosphate <=> Dimethylallyl diphosphate. Reaction R01123.

[Heme biosynthesis, bacteria, glutamyl-tRNA => coproporphyrin III => heme (module M00926, partly present)]
1. L-Glutamyl-tRNA(Glu) <=> (S)-4-Amino-5-oxopentanoate. Reaction R04109 (METEAL_31720), as in step 2 of module M00121.
2. (S)-4-Amino-5-oxopentanoate <=> 5-Aminolevulinate. Reaction R02272 (hemL), as in step 3 of module M00121.
3. 5-Aminolevulinate <=> Porphobilinogen. Reaction R00036 (hemB), as in step 4 of module M00121.
4. Porphobilinogen <=> Hydroxymethylbilane. Reaction R00084 (hemC), as in step 5 of module M00121.
5. Hydroxymethylbilane <=> Uroporphyrinogen III. Reaction R03165.
6. Uroporphyrinogen III <=> Coproporphyrinogen III. Reaction R03197 (hemE), as in step 7 of module M00121.
7. Coproporphyrinogen III <=> Coproporphyrin III. Coproporphyrinogen III + 3 Oxygen <=> Coproporphyrin III + 3 Hydrogen peroxide (R04178, EC 1.3.3.15). Catalysed by protoporphyrinogen/coproporphyrinogen III oxidase: METEAL_31640.
8. Coproporphyrin III <=> Fe-coproporphyrin III. Fe-coproporphyrin III + 2 H+ <=> Coproporphyrin III + Fe2+ (R11329, EC 4.99.1.9). Catalysed by protoporphyrin/coproporphyrin ferrochelatase: hemH.
9. Fe-coproporphyrin III <=> Heme. Reaction R11522.

[Shikimate pathway, phosphoenolpyruvate + erythrose-4P => chorismate (module M00022, partly present)]
1. Phosphoenolpyruvate + D-Erythrose 4-phosphate <=> 2-Dehydro-3-deoxy-D-arabino-heptonate 7-phosphate. Phosphoenolpyruvate + D-Erythrose 4-phosphate + H2O <=> 2-Dehydro-3-deoxy-D-arabino-heptonate 7-phosphate + Orthophosphate (R01826, EC 2.5.1.54). Catalysed by 3-deoxy-7-phosphoheptulonate synthase: METEAL_17640, METEAL_24970.
2. 2-Dehydro-3-deoxy-D-arabino-heptonate 7-phosphate <=> 3-Dehydroquinate. 2-Dehydro-3-deoxy-D-arabino-heptonate 7-phosphate <=> 3-Dehydroquinate + Orthophosphate (R03083, EC 4.2.3.4). Catalysed by 3-dehydroquinate synthase: aroB (METEAL_25740).
3. 3-Dehydroquinate <=> 3-Dehydroshikimate. 3-Dehydroquinate <=> 3-Dehydroshikimate + H2O (R03084, EC 4.2.1.10). Catalysed by 3-dehydroquinate dehydratase / shikimate dehydrogenase: METEAL_26880.
4. 3-Dehydroshikimate <=> Shikimate. Shikimate + NADP+ <=> 3-Dehydroshikimate + NADPH + H+ (R02413, EC 1.1.1.25). Catalysed by 3-dehydroquinate dehydratase / shikimate dehydrogenase: METEAL_26880.
5. Shikimate <=> Shikimate 3-phosphate. Reaction R02412.
6. Shikimate 3-phosphate <=> 5-O-(1-Carboxyvinyl)-3-phosphoshikimate. Phosphoenolpyruvate + Shikimate 3-phosphate <=> Orthophosphate + 5-O-(1-Carboxyvinyl)-3-phosphoshikimate (R03460, EC 2.5.1.19). Catalysed by 3-phosphoshikimate 1-carboxyvinyltransferase: METEAL_25030.
7. 5-O-(1-Carboxyvinyl)-3-phosphoshikimate <=> Chorismate. 5-O-(1-Carboxyvinyl)-3-phosphoshikimate <=> Chorismate + Orthophosphate (R01714, EC 4.2.3.5). Catalysed by chorismate synthase: METEAL_25020.

[Leucine degradation, leucine => acetoacetate + acetyl-CoA (module M00036, partly present)]
1. L-Leucine <=> 4-Methyl-2-oxopentanoate. L-Leucine + 2-Oxoglutarate <=> 4-Methyl-2-oxopentanoate + L-Glutamate (R01090, EC 2.6.1.42). Catalysed by branched-chain amino acid aminotransferase: ilvE.
2. 4-Methyl-2-oxopentanoate + Enzyme N6-(lipoyl)lysine => [Dihydrolipoyllysine-residue (2-methylpropanoyl)transferase] S-(3-methylbutanoyl)dihydrolipoyllysine. 4-Methyl-2-oxopentanoate + Thiamin diphosphate <=> 3-Methyl-1-hydroxybutyl-ThPP + CO2 (R07601, EC 1.2.4.4). Catalysed by 2-oxoisovalerate dehydrogenase E1 component: METEAL_05610, METEAL_30890. Then: 3-Methyl-1-hydroxybutyl-ThPP + Enzyme N6-(lipoyl)lysine <=> [Dihydrolipoyllysine-residue (2-methylpropanoyl)transferase] S-(3-methylbutanoyl)dihydrolipoyllysine + Thiamin diphosphate (R07602, EC 1.2.4.4). Catalysed by 2-oxoisovalerate dehydrogenase E1 component: METEAL_05610, METEAL_30890.
3. [Dihydrolipoyllysine-residue (2-methylpropanoyl)transferase] S-(3-methylbutanoyl)dihydrolipoyllysine <=> 3-Methylbutanoyl-CoA + Enzyme N6-(dihydrolipoyl)lysine. Reaction R04097.
4. Enzyme N6-(dihydrolipoyl)lysine <=> Enzyme N6-(lipoyl)lysine. Reaction R07618 (METEAL_39320), as in step 6 of module M00009.
5. From the product of step 3: 3-Methylbutanoyl-CoA <=> 3-Methylcrotonyl-CoA. Reaction R04095.
6. 3-Methylcrotonyl-CoA <=> 3-Methylglutaconyl-CoA. Reaction R04138.
7. 3-Methylglutaconyl-CoA <=> (S)-3-Hydroxy-3-methylglutaryl-CoA. (S)-3-Hydroxy-3-methylglutaryl-CoA <=> 3-Methylglutaconyl-CoA + H2O (R02085, EC 4.2.1.18). Catalysed by methylglutaconyl-CoA hydratase: METEAL_11930.
8. (S)-3-Hydroxy-3-methylglutaryl-CoA <=> Acetoacetate. (S)-3-Hydroxy-3-methylglutaryl-CoA <=> Acetyl-CoA + Acetoacetate (R01360, EC 4.1.3.4). Catalysed by hydroxymethylglutaryl-CoA lyase: hmgL (METEAL_02220).

[Cobalamin biosynthesis, cobyrinate a,c-diamide => cobalamin (module M00122, partly present)]
1. Cob(II)yrinate a,c diamide <=> Adenosyl cobyrinate a,c diamide. 2 ATP + 2 Cob(II)yrinate a,c diamide + [Reduced NADPH---hemoprotein reductase] <=> 2 Triphosphate + 2 Adenosyl cobyrinate a,c diamide + [Oxidized NADPH---hemoprotein reductase] (R12184, EC 2.5.1.17). Catalysed by cob(I)alamin adenosyltransferase: METEAL_37960.
2. Adenosyl cobyrinate a,c diamide <=> Adenosyl cobyrinate hexaamide. Reaction R05225.
3. Adenosyl cobyrinate hexaamide <=> Adenosyl cobinamide. Reaction R07302.
4. Adenosyl cobinamide <=> Adenosyl cobinamide phosphate. Adenosyl cobinamide + ATP <=> Adenosyl cobinamide phosphate + ADP (R05221, EC 2.7.1.156). Catalysed by adenosylcobinamide kinase / adenosylcobinamide-phosphate guanylyltransferase: METEAL_00550. Alternatively: Adenosyl cobinamide + GTP <=> Adenosyl cobinamide phosphate + GDP (R06558, EC 2.7.1.156). Catalysed by adenosylcobinamide kinase / adenosylcobinamide-phosphate guanylyltransferase: METEAL_00550.
5. Adenosyl cobinamide phosphate <=> Adenosine-GDP-cobinamide. Adenosyl cobinamide phosphate + GTP <=> Adenosine-GDP-cobinamide + Diphosphate (R05222, EC 2.7.7.62). Catalysed by adenosylcobinamide kinase / adenosylcobinamide-phosphate guanylyltransferase: METEAL_00550.
6. New starting compound: Dimethylbenzimidazole <=> N1-(5-Phospho-alpha-D-ribosyl)-5,6-dimethylbenzimidazole. Nicotinate D-ribonucleotide + Dimethylbenzimidazole <=> Nicotinate + N1-(5-Phospho-alpha-D-ribosyl)-5,6-dimethylbenzimidazole + H+ (R04148, EC 2.4.2.21). Catalysed by nicotinate-nucleotide--dimethylbenzimidazole phosphoribosyltransferase: METEAL_00520.
7. N1-(5-Phospho-alpha-D-ribosyl)-5,6-dimethylbenzimidazole <=> alpha-Ribazole. Reaction R04594.
8. Adenosine-GDP-cobinamide + alpha-Ribazole <=> Cobamide coenzyme. Cobamide coenzyme + GMP <=> Adenosine-GDP-cobinamide + alpha-Ribazole (R05223, EC 2.7.8.26). Catalysed by adenosylcobinamide-GDP ribazoletransferase: cobV (METEAL_00530).

[Arginine biosynthesis, glutamate => acetylcitrulline => arginine (module M00845, partly present)]
1. L-Glutamate <=> N-Acetyl-L-glutamate. Reaction R00259.
2. N-Acetyl-L-glutamate <=> N-Acetyl-L-glutamate 5-phosphate. ATP + N-Acetyl-L-glutamate <=> ADP + N-Acetyl-L-glutamate 5-phosphate (R02649, EC 2.7.2.8). Catalysed by acetylglutamate kinase: argB (METEAL_32760).
3. N-Acetyl-L-glutamate 5-phosphate <=> N-Acetyl-L-glutamate 5-semialdehyde. Reaction R03443.
4. N-Acetyl-L-glutamate 5-semialdehyde <=> N-Acetylornithine. N-Acetylornithine + 2-Oxoglutarate <=> N-Acetyl-L-glutamate 5-semialdehyde + L-Glutamate (R02283, EC 2.6.1.11). Catalysed by acetylornithine/N-succinyldiaminopimelate aminotransferase: argD.
5. N-Acetylornithine + Carbamoyl phosphate <=> N-Acetyl-L-citrulline. Carbamoyl phosphate + N-Acetylornithine <=> Orthophosphate + N-Acetyl-L-citrulline (R07245, EC 2.1.3.9). Catalysed by N-acetylornithine carbamoyltransferase: METEAL_32770.
6. N-Acetyl-L-citrulline <=> L-Citrulline. N-Acetyl-L-citrulline + H2O <=> Acetate + L-Citrulline (R09107, EC 3.5.1.16). Catalysed by acetylornithine deacetylase: METEAL_32750.
7. L-Citrulline + L-Aspartate <=> N-(L-Arginino)succinate. Reaction R01954 (argG), as in step 2 of module M00844.
8. N-(L-Arginino)succinate <=> L-Arginine + Fumarate. Reaction R01086 (argH), as in step 3 of module M00844.

[Pyrimidine deoxyribonucleotide biosynthesis, UDP => dTTP (module M00938, partly present)]
1. UDP <=> dUDP. Reaction R02018 (nrdJ), as in step 7 of module M00053.
2. dUDP <=> dUTP. Reaction R02331 (ndk), as in step 8 of module M00053.
3. dUTP <=> dUMP. dUTP + H2O <=> dUMP + Diphosphate (R02100, EC 3.6.1.23). Catalysed by dUTP diphosphatase: dut (METEAL_03090).
4. dUMP <=> dTMP. 5,10-Methylenetetrahydrofolate + dUMP + NADPH + H+ <=> Tetrahydrofolate + dTMP + NADP+ (R06613, EC 2.1.1.148). Catalysed by thymidylate synthase (FAD): thyX (METEAL_40640).
5. dTMP <=> dTDP. ATP + dTMP <=> ADP + dTDP (R02094, EC 2.7.4.9). Catalysed by dTMP kinase: tmk (METEAL_03550).
6. dTDP <=> dTTP. ATP + dTDP <=> ADP + dTTP (R02093, EC 2.7.4.6). Catalysed by nucleoside-diphosphate kinase: ndk.

[Glyoxylate cycle (module M00012, partly present)]
1. Acetyl-CoA + Oxaloacetate <=> Citrate. Reaction R00351 (gltA), as in step 1 of module M00009.
2. Citrate <=> cis-Aconitate. Reaction R01325 (acnB), as in step 2 of module M00009.
3. cis-Aconitate <=> Isocitrate. Reaction R01900 (acnB), as in step 2 of module M00009.
4. Isocitrate <=> Glyoxylate. Isocitrate <=> Succinate + Glyoxylate (R00479, EC 4.1.3.1). Catalysed by isocitrate/methylisocitrate lyase: METEAL_24630.
5. Acetyl-CoA + Glyoxylate <=> (S)-Malate. (S)-Malate + CoA <=> Acetyl-CoA + H2O + Glyoxylate (R00472, EC 2.3.3.9). Catalysed by malate synthase: METEAL_10980, aceB (METEAL_24620).
6. (S)-Malate <=> Oxaloacetate. Reaction R00342.

[NAD biosynthesis, aspartate => quinolinate => NAD (module M00115, partly present)]
1. L-Aspartate <=> Iminoaspartate. L-Aspartate + Oxygen <=> Iminoaspartate + Hydrogen peroxide (R00481, EC 1.4.3.16). Catalysed by L-aspartate oxidase: nadB (METEAL_17500).
2. Iminoaspartate <=> Quinolinate. Quinolinate + 2 H2O + Orthophosphate <=> Iminoaspartate + Glycerone phosphate (R04292, EC 2.5.1.72). Catalysed by quinolinate synthase: nadA (METEAL_40290).
3. Quinolinate <=> Nicotinate D-ribonucleotide. Nicotinate D-ribonucleotide + Diphosphate + CO2 <=> Quinolinate + 5-Phospho-alpha-D-ribose 1-diphosphate (R03348, EC 2.4.2.19). Catalysed by nicotinate-nucleotide pyrophosphorylase (carboxylating): nadC (METEAL_25600).
4. Nicotinate D-ribonucleotide <=> Deamino-NAD+. Reaction R03005.
5. Deamino-NAD+ <=> NAD+. ATP + Deamino-NAD+ + Ammonia <=> AMP + Diphosphate + NAD+ (R00189, EC 6.3.1.5). Catalysed by NAD+ synthase: nadE1 (METEAL_33000). Alternatively: ATP + Deamino-NAD+ + L-Glutamine + H2O <=> AMP + Diphosphate + NAD+ + L-Glutamate (R00257, EC 6.3.5.1). Catalysed by NAD+ synthase (glutamine-hydrolysing): METEAL_13250.

[Methylcitrate cycle (module M00982, partly present)]
1. Oxaloacetate + Propanoyl-CoA <=> 2-Methylcitrate. Reaction R00931.
2. 2-Methylcitrate <=> 2-Methyl-trans-aconitate. Reaction R11263.
3. 2-Methyl-trans-aconitate <=> (Z)-But-2-ene-1,2,3-tricarboxylate. Reaction R11264.
4. (Z)-But-2-ene-1,2,3-tricarboxylate <=> (2S,3R)-3-Hydroxybutane-1,2,3-tricarboxylate. (2S,3R)-3-Hydroxybutane-1,2,3-tricarboxylate <=> (Z)-But-2-ene-1,2,3-tricarboxylate + H2O (R04425, EC 4.2.1.99). Catalysed by aconitate hydratase 2 / 2-methylisocitrate dehydratase: acnB.
5. (2S,3R)-3-Hydroxybutane-1,2,3-tricarboxylate <=> Succinate. (2S,3R)-3-Hydroxybutane-1,2,3-tricarboxylate <=> Pyruvate + Succinate (R00409, EC 4.1.3.30). Catalysed by isocitrate/methylisocitrate lyase: METEAL_24630.
6. Succinate <=> Fumarate. Reaction R02164 (sdhA, METEAL_22490, sdhC), as in step 8 of module M00009.
7. Fumarate <=> (S)-Malate. Reaction R01082 (METEAL_25300, METEAL_25290), as in step 9 of module M00009.
8. (S)-Malate <=> Oxaloacetate. Reaction R00361 (mqo), as in step 10 of module M00009.

[Und-P-alpha-L-Ara4N biosynthesis, UDP-Glc => UDP-L-Ara4FN => Und-P-alpha-L-Ara4N (module M00761, partly present)]
1. UDP-glucose <=> UDP-glucuronate. UDP-glucose + H2O + 2 NAD+ <=> UDP-glucuronate + 2 NADH + 2 H+ (R00286, EC 1.1.1.22). Catalysed by UDPglucose 6-dehydrogenase: METEAL_01840, ugd (METEAL_17470).
2. UDP-glucuronate <=> UDP-L-Ara4O. UDP-glucuronate + NAD+ <=> UDP-L-Ara4O + CO2 + NADH + H+ (R07658, EC 1.1.1.305). Catalysed by UDP-4-amino-4-deoxy-L-arabinose formyltransferase / UDP-glucuronic acid dehydrogenase (UDP-4-keto-hexauronic acid decarboxylating): METEAL_31930.
3. UDP-L-Ara4O <=> UDP-L-Ara4N. Reaction R07659.
4. UDP-L-Ara4N <=> UDP-L-Ara4FN. 10-Formyltetrahydrofolate + UDP-L-Ara4N <=> Tetrahydrofolate + UDP-L-Ara4FN (R07660, EC 2.1.2.13). Catalysed by UDP-4-amino-4-deoxy-L-arabinose formyltransferase / UDP-glucuronic acid dehydrogenase (UDP-4-keto-hexauronic acid decarboxylating): METEAL_31930.
5. UDP-L-Ara4FN <=> Undecaprenyl phosphate alpha-L-Ara4FN. UDP-L-Ara4FN + di-trans,poly-cis-Undecaprenyl phosphate <=> Undecaprenyl phosphate alpha-L-Ara4FN + UDP (R07661, EC 2.4.2.53). Catalysed by undecaprenyl-phosphate 4-deoxy-4-formamido-L-arabinose transferase: arnC (METEAL_37550).
6. Undecaprenyl phosphate alpha-L-Ara4FN <=> Undecaprenyl phosphate alpha-L-Ara4N. Reaction R07662.

[Menaquinone biosynthesis, modified futalosine pathway (module M00931, partly present)]
1. Chorismate <=> 3-[(1-Carboxyvinyl)oxy]benzoate. Chorismate <=> 3-[(1-Carboxyvinyl)oxy]benzoate + H2O (R10666, EC 4.2.1.151). Catalysed by chorismate dehydratase: mqnA (METEAL_22400).
2. 3-[(1-Carboxyvinyl)oxy]benzoate <=> 6-Amino-6-deoxyfutalosine. S-Adenosyl-L-methionine + 3-[(1-Carboxyvinyl)oxy]benzoate + H2O <=> 6-Amino-6-deoxyfutalosine + L-Methionine + HCO3- (R10667, EC 2.5.1.120). Catalysed by aminodeoxyfutalosine synthase: mqnE (METEAL_16010).
3. 6-Amino-6-deoxyfutalosine <=> Dehypoxanthine futalosine. Reaction R10668.
4. Dehypoxanthine futalosine <=> Cyclic dehypoxanthine futalosine. Dehypoxanthine futalosine + S-Adenosyl-L-methionine <=> Cyclic dehypoxanthine futalosine + 5'-Deoxyadenosine + L-Methionine (R08588, EC 1.21.98.1). Catalysed by cyclic dehypoxanthinyl futalosine synthase: mqnC (METEAL_22090).
5. Cyclic dehypoxanthine futalosine <=> 1,4-Dihydroxy-6-naphthoate. Cyclic dehypoxanthine futalosine <=> 1,4-Dihydroxy-6-naphthoate + Glycerone (R08589, EC 4.1.99.29). Catalysed by 5,8-dihydroxy-2-naphthoate synthase: mqnD (METEAL_30170).

[C10-C20 isoprenoid biosynthesis, bacteria (module M00364, partly present)]
1. Dimethylallyl diphosphate + Isopentenyl diphosphate <=> Geranyl diphosphate. Dimethylallyl diphosphate + Isopentenyl diphosphate <=> Diphosphate + Geranyl diphosphate (R01658, EC 2.5.1.1). Catalysed by geranylgeranyl diphosphate synthase, type II: METEAL_01280.
2. Geranyl diphosphate + Isopentenyl diphosphate <=> trans,trans-Farnesyl diphosphate. Geranyl diphosphate + Isopentenyl diphosphate <=> Diphosphate + trans,trans-Farnesyl diphosphate (R02003, EC 2.5.1.10). Catalysed by geranylgeranyl diphosphate synthase, type II: METEAL_01280.
3. trans,trans-Farnesyl diphosphate + Isopentenyl diphosphate <=> Geranylgeranyl diphosphate. trans,trans-Farnesyl diphosphate + Isopentenyl diphosphate <=> Diphosphate + Geranylgeranyl diphosphate (R02061, EC 2.5.1.29). Catalysed by geranylgeranyl diphosphate synthase, type II: METEAL_01280.

[Histidine degradation, histidine => N-formiminoglutamate => glutamate (module M00045, partly present)]
1. L-Histidine <=> Urocanate. L-Histidine <=> Urocanate + Ammonia (R01168, EC 4.3.1.3). Catalysed by histidine ammonia-lyase: METEAL_06250, hutH (METEAL_18080).
2. Urocanate <=> 4-Imidazolone-5-propanoate. 4-Imidazolone-5-propanoate <=> Urocanate + H2O (R02914, EC 4.2.1.49). Catalysed by urocanate hydratase: hutU (METEAL_26170).
3. 4-Imidazolone-5-propanoate <=> N-Formimino-L-glutamate. 4-Imidazolone-5-propanoate + H2O <=> N-Formimino-L-glutamate (R02288, EC 3.5.2.7). Catalysed by imidazolonepropionase: hutI (METEAL_25120).
4. N-Formimino-L-glutamate <=> N-Formyl-L-glutamate. Reaction R02286.
5. N-Formyl-L-glutamate <=> L-Glutamate. Reaction R00525.

[Propanoyl-CoA metabolism, propanoyl-CoA => succinyl-CoA (module M00741, partly present)]
1. Propanoyl-CoA <=> (S)-Methylmalonyl-CoA. ATP + Propanoyl-CoA + HCO3- <=> ADP + Orthophosphate + (S)-Methylmalonyl-CoA (R01859, EC 6.4.1.3). Catalysed by propionyl-CoA carboxylase beta subunit: METEAL_04140, METEAL_40990; acetyl-CoA/propionyl-CoA/long-chain acyl-CoA carboxylase, biotin carboxylase, biotin carboxyl carrier protein: METEAL_11920; propionyl-CoA carboxylase: METEAL_11950; acetyl-CoA/propionyl-CoA carboxylase carboxyl transferase subunit: METEAL_12370.
2. (S)-Methylmalonyl-CoA <=> (R)-Methylmalonyl-CoA. (R)-Methylmalonyl-CoA <=> (S)-Methylmalonyl-CoA (R02765, EC 5.1.99.1). Catalysed by methylmalonyl-CoA/ethylmalonyl-CoA epimerase: mceE (METEAL_39570).
3. (R)-Methylmalonyl-CoA <=> Succinyl-CoA (R00833, EC 5.4.99.2). Catalysed by methylmalonyl-CoA mutase, N-terminal domain: METEAL_22860; methylmalonyl-CoA mutase, C-terminal domain: METEAL_25910.

[Isoleucine biosynthesis, pyruvate => 2-oxobutanoate (module M00535, partly present)]
1. Pyruvate <=> (R)-2-Methylmalate. Reaction R07399.
2. (R)-2-Methylmalate <=> 2-Methylmaleate. (R)-2-Methylmalate <=> 2-Methylmaleate + H2O (R03896, EC 4.2.1.35). Catalysed by 3-isopropylmalate/(R)-2-methylmalate dehydratase large subunit: METEAL_02240, leuC; 3-isopropylmalate/(R)-2-methylmalate dehydratase small subunit: METEAL_02250, leuD.
3. 2-Methylmaleate <=> D-erythro-3-Methylmalate. 2-Methylmaleate + H2O <=> D-erythro-3-Methylmalate (R03898, EC 4.2.1.35). Catalysed by 3-isopropylmalate/(R)-2-methylmalate dehydratase large subunit: METEAL_02240, leuC; 3-isopropylmalate/(R)-2-methylmalate dehydratase small subunit: METEAL_02250, leuD.
4. D-erythro-3-Methylmalate <=> 2-Oxobutanoate. 2-Oxobutanoate + CO2 + NADH + H+ <=> D-erythro-3-Methylmalate + NAD+ (R00994, EC 1.1.1.85). Catalysed by 3-isopropylmalate dehydrogenase: leuB.

[GDP-D-Rha4N biosynthesis, Fru-6P => GDP-D-Rha4N (module M01006, partly present)]
1. D-Fructose 6-phosphate <=> D-Mannose 6-phosphate. D-Mannose 6-phosphate <=> D-Fructose 6-phosphate (R00772, EC 5.3.1.8). Catalysed by mannose-1-phosphate guanylyltransferase / mannose-6-phosphate isomerase: METEAL_06660.
2. D-Mannose 6-phosphate <=> D-Mannose 1-phosphate. Reaction R01818.
3. D-Mannose 1-phosphate <=> GDP-mannose. GTP + D-Mannose 1-phosphate <=> Diphosphate + GDP-mannose (R00885, EC 2.7.7.13). Catalysed by mannose-1-phosphate guanylyltransferase: manC (METEAL_06650); mannose-1-phosphate guanylyltransferase / mannose-6-phosphate isomerase: METEAL_06660.
4. GDP-mannose <=> GDP-4-dehydro-6-deoxy-D-mannose. Reaction R00888 (gmd), as in step 1 of module M01017.
5. GDP-4-dehydro-6-deoxy-D-mannose <=> GDP-4-amino-4,6-dideoxy-alpha-D-mannose. Reaction R10460.

[Serine biosynthesis, glycerate-3P => serine (module M00020, partly present)]
1. 3-Phospho-D-glycerate <=> 3-Phosphonooxypyruvate. Reaction R01513.
2. 3-Phosphonooxypyruvate <=> O-Phospho-L-serine. O-Phospho-L-serine + 2-Oxoglutarate <=> 3-Phosphonooxypyruvate + L-Glutamate (R04173, EC 2.6.1.52). Catalysed by phosphoserine aminotransferase: serC (METEAL_12840).
3. O-Phospho-L-serine <=> L-Serine. O-Phospho-L-serine + H2O <=> L-Serine + Orthophosphate (R00582, EC 3.1.3.3). Catalysed by phosphoserine phosphatase: METEAL_00540.

[Glycogen degradation, glycogen => glucose-6P (module M00855, partly present)]
1. Starch <=> D-Glucose 1-phosphate. Starch + Orthophosphate <=> Amylose + D-Glucose 1-phosphate (R02111, EC 2.4.1.1). Catalysed by glycogen phosphorylase: METEAL_11630, METEAL_16990; pullulanase: METEAL_11640.
2. D-Glucose 1-phosphate <=> D-Glucose 6-phosphate (R08639, EC 5.4.2.2). Catalysed by phosphoglucomutase: METEAL_23020.

[UDP-MurNAc biosynthesis, anhMurNAc => UDP-MurNAc (module M00996, partly present)]
1. 1,6-Anhydro-N-acetyl-beta-muramate <=> N-Acetylmuramic acid 6-phosphate. ATP + 1,6-Anhydro-N-acetyl-beta-muramate + H2O <=> ADP + N-Acetylmuramic acid 6-phosphate (R12755, EC 2.7.1.170). Catalysed by anhydro-N-acetylmuramic acid kinase: anmK (METEAL_29870).
2. N-Acetylmuramic acid 6-phosphate <=> N-Acetylmuramate. Reaction R11785.
3. N-Acetylmuramate <=> N-Acetylmuramic acid alpha-1-phosphate. N-Acetylmuramate + ATP <=> N-Acetylmuramic acid alpha-1-phosphate + ADP (R11024, EC 2.7.1.221). Catalysed by N-acetylmuramate 1-kinase: METEAL_38900.
4. N-Acetylmuramic acid alpha-1-phosphate <=> UDP-N-acetylmuramate. Reaction R11025.

[Further reactions]
  3-Hydroxypropionyl-CoA <=> Propenoyl-CoA. 3-Hydroxypropionyl-CoA <=> Propenoyl-CoA + H2O (R03045, EC 4.2.1.17). Catalysed by 3-hydroxyacyl-CoA dehydrogenase / enoyl-CoA hydratase / 3-hydroxybutyryl-CoA epimerase / enoyl-CoA isomerase: fadB.
  Acetaldehyde <=> Acetyl-CoA. Acetaldehyde + CoA + NAD+ <=> Acetyl-CoA + NADH + H+ (R00228, EC 1.2.1.10). Catalysed by acetaldehyde dehydrogenase / alcohol dehydrogenase: METEAL_13290.
  Propanal <=> Propanoyl-CoA. Propanal + NAD+ + CoA <=> Propanoyl-CoA + NADH + H+ (R09097, EC 1.2.1.87). Catalysed by propionaldehyde dehydrogenase: METEAL_19450.
  3-Oxo-OPC8-CoA <=> OPC6-CoA. OPC6-CoA + Acetyl-CoA <=> CoA + 3-Oxo-OPC8-CoA (R07891, EC 2.3.1.16). Catalysed by acetyl-CoA acyltransferase: fadA.
  3-Oxo-OPC6-CoA <=> OPC4-CoA. OPC4-CoA + Acetyl-CoA <=> CoA + 3-Oxo-OPC6-CoA (R07895, EC 2.3.1.16). Catalysed by acetyl-CoA acyltransferase: fadA.
  3-Oxo-OPC4-CoA <=> (+)-7-Isojasmonic acid CoA. (+)-7-Isojasmonic acid CoA + Acetyl-CoA <=> CoA + 3-Oxo-OPC4-CoA (R07899, EC 2.3.1.16). Catalysed by acetyl-CoA acyltransferase: fadA.
  (R)-3-Hydroxybutanoyl-CoA <=> Crotonoyl-CoA. (R)-3-Hydroxybutanoyl-CoA <=> Crotonoyl-CoA + H2O (R03027, EC 4.2.1.55). Catalysed by 3-hydroxybutyryl-CoA dehydratase: METEAL_24520.
  (2S)-Ethylmalonyl-CoA <=> (2R)-Ethylmalonyl-CoA (R09979, EC 5.1.99.1). Catalysed by methylmalonyl-CoA/ethylmalonyl-CoA epimerase: mceE.
  2-Oxoglutarate <=> L-Glutamate. L-Glutamate + NADP+ + H2O <=> 2-Oxoglutarate + Ammonia + NADPH + H+ (R00248, EC 1.4.1.13, 1.4.1.3, 1.4.1.4). Catalysed by glutamate dehydrogenase (NAD(P)+): gdhA_1 (METEAL_01670), METEAL_35590; glutamate dehydrogenase (NADP+): gdhA_2 (METEAL_29950); glutamate synthase (NADPH) large chain: METEAL_34690; glutamate synthase (NADPH) small chain: METEAL_06530.
  5'-Methylthioadenosine <=> S-Methyl-5-thio-D-ribose 1-phosphate. 5'-Methylthioadenosine + Orthophosphate <=> Adenine + S-Methyl-5-thio-D-ribose 1-phosphate (R01402, EC 2.4.2.28). Catalysed by 5'-methylthioadenosine phosphorylase: mtnP (METEAL_36220); purine-nucleoside/S-methyl-5'-thioadenosine phosphorylase / adenosine deaminase: METEAL_23920.
  S-Methyl-5-thio-D-ribose 1-phosphate <=> S-Methyl-5-thio-D-ribulose 1-phosphate (R04420, EC 5.3.1.23). Catalysed by methylthioribose-1-phosphate isomerase: mtnA (METEAL_10180).
  trans-Anhydromevalonate 5-phosphate <=> Isopentenyl phosphate. trans-Anhydromevalonate 5-phosphate <=> Isopentenyl phosphate + CO2 (R12895, EC 4.1.1.126). Catalysed by flavin prenyltransferase: METEAL_09710, ubiX_1 (METEAL_09850).
  Glutaryl-CoA <=> Crotonoyl-CoA. Glutaryl-CoA + Electron-transferring flavoprotein <=> Crotonoyl-CoA + Reduced electron-transferring flavoprotein + CO2 (R02488, EC 1.3.8.6). Catalysed by glutaryl-CoA dehydrogenase: gcdH (METEAL_34480).
  (1R,6R)-6-Hydroxy-2-succinylcyclohexa-2,4-diene-1-carboxylate <=> 2-Succinylbenzoate. 2-Succinylbenzoate + H2O <=> (1R,6R)-6-Hydroxy-2-succinylcyclohexa-2,4-diene-1-carboxylate (R04031, EC 4.2.1.113). Catalysed by o-succinylbenzoate synthase: menC (METEAL_24740).
  1,4-Dihydroxy-2-naphthoyl-CoA <=> 1,4-Dihydroxy-2-naphthoate. 1,4-Dihydroxy-2-naphthoyl-CoA + H2O <=> 1,4-Dihydroxy-2-naphthoate + CoA (R07262, EC 3.1.2.28). Catalysed by 1,4-dihydroxy-2-naphthoyl-CoA hydrolase: METEAL_29160.
  Hydroxypyruvate <=> D-Glycerate. D-Glycerate + NAD+ <=> Hydroxypyruvate + NADH + H+ (R01388, EC 1.1.1.26, 1.1.1.81). Catalysed by glyoxylate reductase: METEAL_34770; hydroxypyruvate reductase: METEAL_12830.
